1316412.3 (emmamglass/PATHGENN): Nitrotoluene degradation
Organism: Streptococcus sp. HSISS3
3 reactions and 1 gene.
The model file names no subsystems; reactions are grouped by the subsystem or pathway that their identifiers have in BiGG, VMH, KEGG or MetaCyc, so a group may be only a fragment of its pathway.

1. rxn07804, EC 1.-.-.-
   Trinitrotoluene + 2 NADPH + 2 H+ ⇌ 4-Hydroxylamino-2,6-dinitrotoluene + H2O + 2 NADP  (cytosol)
   Genes: mab:MAB_3310c

2. rxn07807, EC 1.-.-.-
   2 NADH + 2 H+ + Trinitrotoluene ⇌ H2O + 2 NAD + 4-Hydroxylamino-2,6-dinitrotoluene  (cytosol)
   Genes: mab:MAB_3310c

3. rxn07832, EC 1.-.-.-
   2 NADH + 2 H+ + Trinitrotoluene ⇌ 2-Hydroxylamino-4,6-dinitrotoluene + H2O + 2 NAD  (cytosol)
   Genes: mab:MAB_3310c